A KEGG organism pathway
Organism: Metamycoplasma hominis ATCC 23114 (Prokaryotes > Bacteria > Mycoplasmatota > Metamycoplasma)
Genes are placed on KEGG's reference pathway by orthology. The organism may not use every step.

Reactions
- dTMP => dTDP. ATP + dTMP <=> ADP + dTDP (R02094, EC 2.7.4.9). Catalysed by dTMP kinase: tmk (MHO_0980).
- Inosine <=> Hypoxanthine. Inosine + Orthophosphate <=> Hypoxanthine + alpha-D-Ribose 1-phosphate (R01863, EC 2.4.2.1). Catalysed by purine-nucleoside phosphorylase: deoD (MHO_3350).
- AMP <=> ADP. ATP + AMP <=> 2 ADP (R00127, EC 2.7.4.3). Catalysed by adenylate kinase: adk (MHO_2780).
- GMP <=> GDP. ATP + GMP <=> ADP + GDP (R00332, EC 2.7.4.8). Catalysed by guanylate kinase: gmk (MHO_4860).
- UMP <=> UDP. ATP + UMP <=> ADP + UDP (R00158, EC 2.7.4.22). Catalysed by uridylate kinase: pyrH (MHO_4600).
- Guanosine <=> Guanine. Guanosine + Orthophosphate <=> Guanine + alpha-D-Ribose 1-phosphate (R02147, EC 2.4.2.1). Catalysed by purine-nucleoside phosphorylase: deoD.
- Adenine <=> AMP. AMP + Diphosphate <=> Adenine + 5-Phospho-alpha-D-ribose 1-diphosphate (R00190, EC 2.4.2.7). Catalysed by adenine phosphoribosyltransferase: apt (MHO_3680).
- Hypoxanthine => IMP. IMP + Diphosphate <=> Hypoxanthine + 5-Phospho-alpha-D-ribose 1-diphosphate (R01132, EC 2.4.2.8). Catalysed by hypoxanthine phosphoribosyltransferase: hpt (MHO_1940).
- Deoxyguanosine <=> Guanine. Deoxyguanosine + Orthophosphate <=> Guanine + 2-Deoxy-D-ribose 1-phosphate (R01969, EC 2.4.2.1). Catalysed by purine-nucleoside phosphorylase: deoD.
- Guanine => GMP. GMP + Diphosphate <=> Guanine + 5-Phospho-alpha-D-ribose 1-diphosphate (R01229, EC 2.4.2.8). Catalysed by hypoxanthine phosphoribosyltransferase: hpt.
- dGMP <=> dGDP. ATP + dGMP <=> ADP + dGDP (R02090, EC 2.7.4.8). Catalysed by guanylate kinase: gmk.
- Uracil => UMP. UMP + Diphosphate <=> Uracil + 5-Phospho-alpha-D-ribose 1-diphosphate (R00966, EC 2.4.2.9). Catalysed by uracil phosphoribosyltransferase: upp (MHO_3320).
- Uridine <=> Uracil. Uridine + Orthophosphate <=> Uracil + alpha-D-Ribose 1-phosphate (R01876, EC 2.4.2.2). Catalysed by pyrimidine-nucleoside phosphorylase: deoA (MHO_3340).
- CMP <=> CDP. ATP + CMP <=> ADP + CDP (R00512, EC 2.7.4.25). Catalysed by CMP/dCMP kinase: cmk (MHO_1670).
- Cytidine => Uridine. Cytidine + H2O <=> Uridine + Ammonia (R01878, EC 3.5.4.5). Catalysed by cytidine deaminase: cdd (MHO_2580).
- Cytidine <=> Cytosine. Cytidine + Orthophosphate <=> Cytosine + alpha-D-Ribose 1-phosphate (R02296, EC 2.4.2.2). Catalysed by pyrimidine-nucleoside phosphorylase: deoA.
- dCMP => dUMP. dCMP + H2O <=> dUMP + Ammonia (R01663, EC 3.5.4.12). Catalysed by dCMP deaminase: MHO_1500.
- dUMP => dUDP. ATP + dUMP <=> ADP + dUDP (R02098, EC 2.7.4.9). Catalysed by dTMP kinase: tmk.
- Deoxyuridine => dUMP. ATP + Deoxyuridine <=> ADP + dUMP (R02099, EC 2.7.1.21). Catalysed by thymidine kinase: tdk (MHO_0550).
- dCMP <=> dCDP. ATP + dCMP <=> ADP + dCDP (R01665, EC 2.7.4.25). Catalysed by CMP/dCMP kinase: cmk.
- Deoxycytidine => Deoxyuridine. Deoxycytidine + H2O <=> Deoxyuridine + Ammonia (R02485, EC 3.5.4.5). Catalysed by cytidine deaminase: cdd.
- Thymidine => dTMP. ATP + Thymidine <=> ADP + dTMP (R01567, EC 2.7.1.21). Catalysed by thymidine kinase: tdk.
- Thymidine <=> Thymine. Thymidine + Orthophosphate <=> Thymine + 2-Deoxy-D-ribose 1-phosphate (R01570, EC 2.4.2.2). Catalysed by pyrimidine-nucleoside phosphorylase: deoA.
- Adenosine <=> Adenine. Adenosine + Orthophosphate <=> Adenine + alpha-D-Ribose 1-phosphate (R01561, EC 2.4.2.1). Catalysed by purine-nucleoside phosphorylase: deoD.
- Xanthine => Xanthosine 5'-phosphate. Xanthosine 5'-phosphate + Diphosphate <=> Xanthine + 5-Phospho-alpha-D-ribose 1-diphosphate (R02142, EC 2.4.2.8). Catalysed by hypoxanthine phosphoribosyltransferase: hpt.
- Xanthosine <=> Xanthine. Xanthosine + Orthophosphate <=> Xanthine + alpha-D-Ribose 1-phosphate (R02297, EC 2.4.2.1). Catalysed by purine-nucleoside phosphorylase: deoD.
- Deoxyinosine <=> Hypoxanthine. Deoxyinosine + Orthophosphate <=> Hypoxanthine + 2-Deoxy-D-ribose 1-phosphate (R02748, EC 2.4.2.1). Catalysed by purine-nucleoside phosphorylase: deoD.
- dAMP <=> dADP. ATP + dAMP <=> ADP + dADP (R01547, EC 2.7.4.3). Catalysed by adenylate kinase: adk.
- Deoxyadenosine <=> Adenine. Deoxyadenosine + Orthophosphate <=> Adenine + 2-Deoxy-D-ribose 1-phosphate (R02557, EC 2.4.2.1). Catalysed by purine-nucleoside phosphorylase: deoD.

This pathway is Nucleotide metabolism - Metamycoplasma hominis ATCC 23114.
KEGG pathway mho01232
Class: Pathway map
